One subsystem of AGORA2 Cutibacterium acnes HL050PA1, a genome-scale metabolic model of Cutibacterium acnes HL050PA1, version 2.01: 19 reactions and 23 genes.

reaction | equation | compartment | EC | gene rule | PMID
ATP phosphoribosyltransferase | ATP + 5-Phospho-alpha-D-ribose 1-diphosphate -> Diphosphate + 1-(5-Phosphoribosyl)-ATP | cytosol | 2.4.2.17 | 765100.3.25_1.peg | -
phosphoribosyl-ATP pyrophosphatase | H2O + 1-(5-Phosphoribosyl)-ATP -> H+ + Diphosphate + 1-(5-Phosphoribosyl)-AMP | cytosol | 3.6.1.31 | 765100.3.26_4.peg | -
phosphoribosyl-AMP cyclohydrolase | H2O + 1-(5-Phosphoribosyl)-AMP -> 1-(5-Phosphoribosyl)-5-[(5-phosphoribosylamino)methylideneamino]imidazole-4-carboxamide | cytosol | 3.5.4.19 | 765100.3.1243_5.peg | -
1-(5-phosphoribosyl)-5-[(5-phosphoribosylamino)methylideneamino)imidazole-4-carboxamide isomerase | 1-(5-Phosphoribosyl)-5-[(5-phosphoribosylamino)methylideneamino]imidazole-4-carboxamide <-> 5-[(5-phospho-1-deoxyribulos-1-ylamino)methylideneamino]-1-(5-phosphoribosyl)imidazole-4-carboxamide | cytosol | 5.3.1.16 | 765100.3.1275_6.peg | -
Imidazole-glycerol-3-phosphate synthase | L-glutamine + 5-[(5-phospho-1-deoxyribulos-1-ylamino)methylideneamino]-1-(5-phosphoribosyl)imidazole-4-carboxamide -> 5-Amino-1-(5-Phospho-D-ribosyl)imidazole-4-carboxamide + D-erythro-1-(Imidazol-4-yl)glycerol 3-phosphate + L-glutamate + H+ | cytosol | 2.4.2.- | 765100.3.1274_7.peg | -
imidazoleglycerol-phosphate dehydratase | D-erythro-1-(Imidazol-4-yl)glycerol 3-phosphate -> H2O + 3-(Imidazol-4-yl)-2-oxopropyl phosphate | cytosol | 4.2.1.19 | 765100.3.1273_8.peg | -
Histidinol-phosphate aminotransferase (EC 2.6.1.9) | 2-Oxoglutarate + L-Histidinol phosphate <-> L-glutamate + 3-(Imidazol-4-yl)-2-oxopropyl phosphate | cytosol | 2.6.1.9 | 765100.3.1272_9.peg | -
histidinol-phosphatase | H2O + L-Histidinol phosphate -> L-Histidinol + phosphate | cytosol | 3.1.3.15 | 765100.3.1397_12.peg | -
histidinol dehydrogenase | H2O + L-Histidinol + 2 NAD+ -> 3 H+ + L-histidine + 2 NADH | cytosol | 1.1.1.23 | 765100.3.1271_15.peg | -
Histidase | L-histidine -> Ammonium + Urocanate | cytosol | 4.3.1.3 | WP_002518175.1 or HMPREF9598_RS08050 | -
Urocanase | H2O + Urocanate -> 4-Imidazolone-5-propanoate | cytosol | 4.2.1.49 | HMPREF9598_RS08070 or WP_032501360.1 | -
Imidazolonepropionase | 4-Imidazolone-5-propanoate + H2O -> N-Formimidoyl-L-glutamate + H+ | cytosol | 3.5.2.7 | HMPREF9598_RS08055 or WP_002524477.1 | -
formimidoylglutamase | N-Formimidoyl-L-glutamate + H2O + H+ -> Formamide + L-glutamate | cytosol | 3.5.3.8 | HMPREF9598_RS03360 | -
N-Formimino-L-glutamate iminohydrolase | N-Formimidoyl-L-glutamate + H2O + H+ <-> N-Formyl-L-glutamate + Ammonium | cytosol | 3.5.3.8 | HMPREF9598_RS08060 | -
Nforglu[c] amidohydrolase irreversible | H2O + N-Formyl-L-glutamate -> Formate + L-glutamate | cytosol | - | HMPREF9598_RS08065 | -
N-Formyl-L-aspartate amidohydrolase | H2O + N-Formyl-L-aspartate <-> L-aspartate + Formate | cytosol | - | WP_002515543.1 or HMPREF9598_RS05960 | -
L-histidinol:NAD+ oxidoreductase | L-Histidinol + NAD+ <-> H+ + L-Histidinal + NADH | cytosol | - | (HMPREF9598_RS05170 or WP_002517847.1) or (WP_002517847.1 or HMPREF9598_RS05170) | -
L-histidinal:NAD+ oxidoreductase | H2O + L-Histidinal + NAD+ -> 2 H+ + L-histidine + NADH | cytosol | - | (HMPREF9598_RS05170 or WP_002517847.1) or (HMPREF9598_RS05170 or WP_002517847.1) | -
Imidazole Acetaldeyde Dehydrogenase | H2O + imidazole-4-acetaldehyde + NAD+ -> 2 H+ + imidazol-4-ylacetate + NADH | cytosol | 1.2.1.3 | WP_002516030.1 | -

Subsystem: Histidine metabolism